One subsystem of 374930.9 (emmamglass/PATHGENN), a genome-scale metabolic model of Haemophilus influenzae PittEE: 5 reactions and 7 genes.
The model file names no subsystems; reactions are grouped by the subsystem or pathway that their identifiers have in BiGG, VMH, KEGG or MetaCyc, so a group may be only a fragment of its pathway.
Identifiers like bhud:A6A11_07110 are KEGG genes, often of other species, which seem to stand in for this genome's matching genes.

reaction | equation | compartment | EC | gene rule | PMID
2-Oxobutanoate formate lyase | CoA + 2-Oxobutyrate <-> Propionyl-CoA + Formate | cytosol | 2.3.1.-, 2.3.1.54 | bhud:A6A11_07110 or hin:HI0180 | -
2-oxobutanoate:ferredoxin 2-oxidoreductase (CoA-propanoylating) | CoA + 2-Oxobutyrate + 2 Oxidizedferredoxin <-> CO2 + H+ + Propionyl-CoA + 2 Reducedferredoxin | cytosol | 1.2.7.1, 1.2.7.2 | carg:RSJ17_19510 or mpz:Marpi_1565 | -
PTAALT-RXN | Phosphate + Propionyl-CoA <-> CoA + Propionyl phosphate | cytosol | 2.3.1.-, 2.3.1.222, 2.3.1.8 | hip:CGSHiEE_06025 | -
ATP:propanoate phosphotransferase | Propionate + ATP <-> Propionyl phosphate + ADP | cytosol | 2.7.2.1, 2.7.2.15 | hip:CGSHiEE_06020 | -
Glycerone-Phosphate Phosphate-Lyase (Methylglyoxal-Forming) | Glycerone-phosphate -> 2-Oxopropanal + Phosphate | cytosol | 4.2.3.3 | hit:NTHI1931 | -

Genes: bhud:A6A11_07110, hin:HI0180, hip:CGSHiEE_06020, carg:RSJ17_19510, mpz:Marpi_1565, hit:NTHI1931, hip:CGSHiEE_06025

Subsystem: Propanoate metabolism